One subsystem of AGORA2 Streptococcus agalactiae GB00084, a genome-scale metabolic model of Streptococcus agalactiae GB00084, version 2.01: 5 reactions and 6 genes.

1. L-Glutamate 5-Semialdehyde Dehydratase (Spontaneous)
   L-Glutamate 5-semialdehyde → 1-Pyrroline-5-carboxylate + H2O + H+  (cytosol)

2. Glycine Amidinotransferase, Cytosolic, EC 2.1.4.1
   L-arginine + Glycine ⇌ guanidinoacetic acid + Ornithine  (cytosol)
   Genes: SAG0308_RS114500 or SAG0308_RS113275 or SAG0308_RS112915 or fsa

3. ornithine carbamoyltransferase, EC 2.1.3.3
   Carbamoyl phosphate + Ornithine ⇌ L-citrulline + H+ + phosphate  (cytosol)
   Genes: 1154899.3.511_21.peg or 1154899.3.550_21.peg

4. Ornithine Decarboxylase, EC 4.1.1.17
   H+ + Ornithine → CO2 + Putrescine  (cytosol)

5. Spermidine Synthase, EC 2.5.1.16
   S-Adenosylmethioninamine + Putrescine → 5-Methylthioadenosine + H+ + Spermidine  (cytosol)

Subsystem: Urea cycle